A KEGG organism pathway
Organism: Pseudomonas aeruginosa NCGM 1900 (Prokaryotes > Bacteria > other Gammaproteobacteria > Pseudomonas)
Derived from the reference map by orthology, which does not show that the pathway is active here.

Reaction sequence 1:
1) D-Glucose 1-phosphate => dTDP-glucose. dTTP + D-Glucose 1-phosphate <=> Diphosphate + dTDP-glucose (R02328, EC 2.7.7.24). Catalysed by glucose-1-phosphate thymidylyltransferase: rmlA (NCGM1900_5954).
2) dTDP-glucose => dTDP-4-oxo-6-deoxy-D-glucose. dTDP-glucose <=> dTDP-4-oxo-6-deoxy-D-glucose + H2O (R06513, EC 4.2.1.46). Catalysed by dTDP-glucose 4,6-dehydratase: rmlB (NCGM1900_5952).
3) dTDP-4-oxo-6-deoxy-D-glucose <=> dTDP-4-dehydro-beta-L-rhamnose (R06514, EC 5.1.3.13). Catalysed by dTDP-4-dehydrorhamnose 3,5-epimerase: rmlC (NCGM1900_5955).
4) dTDP-4-dehydro-beta-L-rhamnose => dTDP-L-rhamnose. dTDP-L-rhamnose + NADP+ <=> dTDP-4-dehydro-beta-L-rhamnose + NADPH + H+ (R02777, EC 1.1.1.133). Catalysed by dTDP-4-dehydrorhamnose reductase: NCGM1900_0891, rmlD (NCGM1900_5953).

Compounds on the reference map, across all species:
D-Glucose 1-phosphate; dTDP-4-dehydro-beta-L-rhamnose; dTDP-glucose; dTDP-6-deoxy-beta-L-talose; dTDP-L-rhamnose; dTDP-4-amino-4,6-dideoxy-D-glucose; dTDP-D-glucuronate; dTDP-3,4-dioxo-2,6-dideoxy-D-glucose; dTDP-D-fucose; dTDP-4-dimethylamino-4,6-dideoxy-5-C-methyl-D-allose; dTDP-4-oxo-5-C-methyl-L-rhamnose; dTDP-4-amino-4,6-dideoxy-5-C-methyl-D-allose; dTDP-4-oxo-6-deoxy-D-glucose; dTDP-3-oxo-6-deoxy-D-glucose; dTDP-3-oxo-4,6-dideoxy-D-glucose; dTDP-3-amino-3,4,6-trideoxy-D-glucose; dTDP-D-desosamine; dTDP-6-deoxy-D-allose; dTDP-3-methyl-4-oxo-2,6-dideoxy-L-allose; dTDP-L-mycarose; Maltol; dTDP-L-megosamine; dTDP-L-olivose; dTDP-L-oleandrose; dTDP-4-oxo-2,6-dideoxy-D-glucose; dTDP-3-amino-3,6-dideoxy-D-glucose; dTDP-4-oxo-6-deoxy-D-allose; dTDP-4-oxo-2,6-dideoxy-L-mannose; dTDP-4-oxo-2,6-dideoxy-D-allose; dTDP-D-mycaminose; dTDP-3-amino-2,3,6-trideoxy-4-keto-D-glucose; dTDP-5-dimethyl-L-lyxose; dTDP-3-oxo-2,6-dideoxy-D-glucose; dTDP-2,6-dideoxy-D-kanosamine; dTDP-D-angolosamine; dTDP-4-oxo-2,3,6-trideoxy-D-glucose; dTDP-4-amino-2,3,4,6-tetradeoxy-D-glucose; dTDP-D-forosamine; dTDP-3-methyl-4-oxo-2,6-dideoxy-D-glucose; dTDP-3-amino-3,6-dideoxy-alpha-D-galactopyranose; dTDP-3-dimethylamino-3,6-dideoxy-alpha-D-galactopyranose; dTDP-3-dehydro-6-deoxy-alpha-D-galactopyranose; dTDP-3-acetamido-3,6-dideoxy-alpha-D-galactopyranose; dTDP-alpha-D-fucofuranose; dTDP-3-O-methyl-4-oxo-2,6-dideoxy-L-mannose; dTDP-3-N,N-dimethylamino-2,3,6-trideoxy-4-keto-D-glucose; dTDP-3-N,N-dimethylamino-4-oxo-2,3,6-trideoxy-L-allose; dTDP-4-hydroxyamino-4,6-dideoxy-alpha-D-glucose; dTDP-4-deoxy-4-thio-alpha-D-digitoxose; dTDP-3-O-methyl-beta-L-rhamnose; dTDP-4-oxo-alpha-D-xylose; dTDP-4-oxo-2-deoxy-alpha-D-pentos-2-ene; dTDP-4-oxo-2-deoxy-beta-L-xylose; dTDP-4-amino-2,4-dideoxy-beta-L-xylose; dTDP-4-methylamino-2,4-dideoxy-beta-L-xylose; dTDP-4-ethylamino-3-O-methyl-2,4-dideoxy-L-threo-pentopyranose; dTDP-3-methyl-4-oxo-alpha-D-ribopyranose; dTDP-madurosamine

Name of this pathway: Polyketide sugar unit biosynthesis - Pseudomonas aeruginosa NCGM 1900
KEGG pathway paeb00523
Class: Metabolism > Metabolism of terpenoids and polyketides

Modules complete in this genome:
- dTDP-L-Rha biosynthesis, Glc-1P => dTDP-L-Rha (M00793)

Related pathways:
- Novobiocin biosynthesis; Amino sugar and nucleotide sugar metabolism; Streptomycin biosynthesis
